lipid IVA biosynthesis (P. gingivalis) in an organism or community that the file does not name
Subsystem of bin_027 (David-Lee86/min-com-choc), a genome-scale metabolic model of an organism or community that the file does not name. It holds 9 reactions and 10 genes.

- UDP-N-acetyl-α-D-glucosamine + a (3R)-3-hydroxy-13-methyltetradecanoyl-[acp] -> UDP-3-O-[(3R)-3-hydroxy-13-methyltetradecanoyl]-N-acetyl-α-D-glucosamine + a soluble [acyl-carrier protein] in the cytosol. RXN-22244, encoded by (bin_027_contig14_27240_27416_-) or (bin_027_contig14_27423_28031_-).
- UDP-3-O-[(3R)-3-hydroxy-13-methyltetradecanoyl]-N-acetyl-α-D-glucosamine + H2O -> UDP-3-O-[(3R)-3-hydroxy-13-methyltetradecanoyl]-α-D-glucosamine + acetate in the cytosol. RXN-22242, encoded by bin_027_contig14_101371_102261_-.
- a (3R)-3-hydroxy-15-methylhexanoyl-[acp] + UDP-3-O-[(3R)-3-hydroxy-13-methyltetradecanoyl]-α-D-glucosamine -> UDP-2-N-[(3R)-3-hydroxy-15-methylhexadecanoyl]-3-O-[(3R)-3-hydroxy-13-methyltetradecanoyl]-α-D-glucosamine + a soluble [acyl-carrier protein] + H+ in the cytosol. RXN-22241, encoded by bin_027_contig14_28654_29679_-.
- lipid X (P. gingivalis) + UDP-2-N-[(3R)-3-hydroxy-15-methylhexadecanoyl]-3-O-[(3R)-3-hydroxy-13-methyltetradecanoyl]-α-D-glucosamine -> lipid A disaccharide (P. gingivalis) + UDP + H+ in the cytosol. RXN-22237, encoded by (bin_027_contig14_26946_27236_-) or (bin_027_contig14_26527_26676_-) or (bin_027_contig30_14829_15497_-).
- lipid A disaccharide (P. gingivalis) + ATP -> lipid IVA (P. gingivalis) + ADP + H+ in the cytosol. RXN-22238, encoded by (bin_027_contig19_4679_5200_+) or (bin_027_contig19_4222_4557_+).
- (3R)-3-hydroxyhexadecanoyl-[acp] + UDP-N-acetyl-α-D-glucosamine -> UDP-3-O-[(3R)-3-hydroxyhexanoyl]-N-acetyl-α-D-glucosamine + a soluble [acyl-carrier protein] in the cytosol. RXN-22246, encoded by (bin_027_contig14_27240_27416_-) or (bin_027_contig14_27423_28031_-).
- UDP-3-O-[(3R)-3-hydroxyhexanoyl]-N-acetyl-α-D-glucosamine + H2O -> UDP-3-O-[(3R)-3-hydroxy-hexadecanoyl]-α-D-glucosamine + acetate in the cytosol. RXN-22247, encoded by bin_027_contig14_101371_102261_-.
- a (3R)-3-hydroxy-15-methylhexanoyl-[acp] + UDP-3-O-[(3R)-3-hydroxy-hexadecanoyl]-α-D-glucosamine -> UDP-2-N-[(3R)-3-hydroxy-16-methylhexadecanoyl]-3-O-[(3R)-3-hydroxyhexadecanoyl]-α-D-glucosamine + a soluble [acyl-carrier protein] + H+ in the cytosol. RXN-22245, encoded by bin_027_contig14_28654_29679_-.
- UDP-2-N-[(3R)-3-hydroxy-16-methylhexadecanoyl]-3-O-[(3R)-3-hydroxyhexadecanoyl]-α-D-glucosamine + H2O -> lipid X (P. gingivalis) + UMP + 2 H+ in the cytosol. RXN-22239, encoded by bin_027_contig26_50468_51184_-.

Genes: bin_027_contig19_4679_5200_+, bin_027_contig19_4222_4557_+, bin_027_contig14_28654_29679_-, bin_027_contig26_50468_51184_-, bin_027_contig14_27240_27416_-, bin_027_contig14_27423_28031_-, bin_027_contig14_26946_27236_-, bin_027_contig14_26527_26676_-, bin_027_contig30_14829_15497_-, bin_027_contig14_101371_102261_-